# Nonribosomal peptide structures - Lacinutrix sp. 5H-3-7-4
KEGG pathway lan01054
Organism: Lacinutrix sp. 5H-3-7-4 (Prokaryotes > Bacteria > Bacteroidota > Lacinutrix)
Projected from a reference pathway through KEGG orthologs, so not all of it need apply to this organism.
Only part of this genome's gene assignments is listed here.
Class: Metabolism > Metabolism of terpenoids and polyketides

Genes:
Lacal_2472: aspartate racemase [K01779; EC 5.1.1.13]
